One subsystem of MAG1 (Sahak212/metabolic_models), a genome-scale metabolic model of an organism or community that the file does not name: 6 reactions and 1 gene.

1. 4-hydroxybenzaldehyde:NAD+ oxidoreductase, EC 1.2.1.28
   H2O + NAD + p-Hydroxybenzaldehyde ⇌ 2 H+ + NADH + 4-Hydroxybenzoate  (cytosol)
   Genes: gnl_Prokka_MAG1_2_1930216_1931697

2. Benzaldehyde:NAD+ oxidoreductase, EC 1.2.1.28
   H2O + NAD + Benzaldehyde ⇌ 2 H+ + NADH + Benzoate  (cytosol)
   Genes: gnl_Prokka_MAG1_2_1930216_1931697

3. p-Methylbenzaldehyde:NADP+ oxidoreductase, EC 1.2.1.28
   H2O + NADP + p-Tolualdehyde ⇌ 2 H+ + NADPH + Toluate  (cytosol)
   Genes: gnl_Prokka_MAG1_2_1930216_1931697

4. rxn03934, EC 1.2.1.28
   H2O + NADP + o-Tolualdehyde ⇌ 2 H+ + NADPH + o-Toluate  (cytosol)
   Genes: gnl_Prokka_MAG1_2_1930216_1931697

5. rxn03935, EC 1.2.1.28
   H2O + NADP + m-Tolualdehyde ⇌ 2 H+ + NADPH + m-toluate  (cytosol)
   Genes: gnl_Prokka_MAG1_2_1930216_1931697

6. 3-hydroxybenzaldehyde:NAD+ oxidoreductase, EC 1.2.1.28
   H2O + NAD + 3-Hydroxybenzaldehyde ⇌ 2 H+ + NADH + 3-Hydroxybenzoate  (cytosol)
   Genes: gnl_Prokka_MAG1_2_1930216_1931697

Subsystem: 1,3-dimethylbenzene degradation to 3-methylbenzoate